One subsystem of Model Exported from COBRA Toolbox (emilpaulitz/PCM), a genome-scale metabolic model of an organism or community that the file does not name: 18 reactions and 26 genes.

1. ATP:L-aspartate 4-phosphotransferase, EC 2.7.2.4
   Adenosine 5-triphosphate + Aspartate -> Adenosine 5-diphosphate + Aspartyl-4-phosphate  (chloroplast)
   Genes: T459_02076 or T459_21214

2. L-Aspartate-4-semialdehyde:NADP+ oxidoreductase (phosphorylating), EC 1.2.1.11
   NADP+ + Orthophosphate + Aspartate 4-semialdehyde <-> NADPH + H+, proton + Aspartyl-4-phosphate  (chloroplast)

3. 3-Phospho-D-glycerate:NAD+ 2-oxidoreductase, EC 1.1.1.95
   NAD+ + 3-Phosphoglycerate <-> NADH + H+, proton + 3-Phosphohydroxypyruvate  (chloroplast)
   Genes: T459_09466 or T459_25250 or lcl_AYRZ02000003.1_prot_PHT87360.1_2239

4. L-Homoserine:NAD+ oxidoreductase, EC 1.1.1.3
   NAD+ + Homoserine <-> NADH + H+, proton + Aspartate 4-semialdehyde  (chloroplast)
   Genes: T459_02076

5. L-homoserine:NADP+ oxidoreductase, EC 1.1.1.3
   NADP+ + Homoserine <-> NADPH + H+, proton + Aspartate 4-semialdehyde  (chloroplast)
   Genes: T459_02076

6. aminoacetone:oxygen oxidoreductase(deaminating), EC 1.4.3.21, 1.4.3.4
   H2O, water + O2, oxygen + H+, proton + Aminoacetone -> Ammonia + Hydrogen peroxide + Methylglyoxal  (chloroplast)
   Genes: lcl_AYRZ02000001.1_prot_PHT94403.1_2285 or lcl_AYRZ02000004.1_prot_PHT84069.1_1456 or lcl_AYRZ02000005.1_prot_PHT82229.1_1683 or lcl_AYRZ02000006.1_prot_PHT78030.1_456 or rbcL_GeneID:13540226_ribulose
   Note: Evidence and GPR from Uniprot or BRENDA

7. L-serine:pyruvate aminotransferase, EC 2.6.1.51
   Pyruvate + Serine + H+, proton <-> L-Alanine + Hydroxypyruvate  (chloroplast)
   Genes: Potri.001G253300 or Potri.009G047700
   Note: Evidence and GPR from Uniprot or BRENDA

8. D-glycerate:NAD+ 2-oxidoreductase, EC 1.1.1.26, 1.1.1.29, 1.1.1.81
   NAD+ + Glycerate <-> NADH + Hydroxypyruvate  (chloroplast)
   Note: Imported from aragem model, gpr from Uniprot

9. 3-Phosphoserine:2-oxoglutarate aminotransferase, EC 2.6.1.52
   alpha-Ketoglutarate, 2-Oxoglutarate + O-Phosphoserine <-> Glutamate + 3-Phosphohydroxypyruvate  (chloroplast)
   Genes: lcl_AYRZ02000002.1_prot_PHT91073.1_2120

10. D-phosphoglycerate 2,3-phosphomutase, EC 5.4.2.11, 5.4.2.12
   2-Phosphoglycerate <-> 3-Phosphoglycerate  (chloroplast)
   Genes: lcl_AYRZ02000004.1_prot_PHT84180.1_1567

11. H-Ser kinase, EC 2.7.1.39
   Adenosine 5-triphosphate + Homoserine -> Adenosine 5-diphosphate + H+, proton + O-Phosphohomoserine  (chloroplast)

12. O-phospho-L-homoserine phosphate-lyase (adding water;L-threonine-forming), EC 4.2.3.1
   H2O, water + O-Phosphohomoserine -> Orthophosphate + L-Threonine  (chloroplast)
   Genes: T459_08194 or T459_17344 or lcl_AYRZ02000003.1_prot_PHT86088.1_967 or lcl_AYRZ02000006.1_prot_PHT79292.1_1718

13. L-threonine ammonia-lyase (2-oxobutanoate-forming), EC 4.3.1.19
   L-Threonine -> Ammonia + 2-Oxobutanoate  (chloroplast)
   Genes: T459_22510

14. L-threonine acetaldehyde-lyase (glycine-forming), EC 4.1.2.48, 4.1.2.5
   L-Threonine <-> Glycine + Acetaldehyde  (chloroplast)
   Genes: Potri.013G046400 or Potri.019G018500
   Note: Evidence and GPR from Uniprot or BRENDA

15. L-serine ammonia-lyase, EC 4.3.1.19, 4.3.1.17
   Serine -> Ammonia + Pyruvate  (chloroplast)
   Genes: T459_22510

16. O-phospho-L-serine phosphohydrolase, EC 3.1.3.3
   H2O, water + O-Phosphoserine -> Orthophosphate + Serine  (chloroplast)
   Genes: T459_18289

17. L-serine hydro-lyase [adding 1-C-(indol-3-yl)glycerol 3-phosphate; L-tryptophan and glyceraldehyde-3-phosphate-forming], EC 4.2.1.20
   Serine + Indoleglycerol phosphate -> H2O, water + L-Tryptophan + 2 H+, proton + Glyceraldehyde 3-phosphate  (chloroplast)
   Genes: (At3g54640 and (lcl_AYRZ02000007.1_prot_PHT77279.1_2204 or lcl_AYRZ02000010.1_prot_PHT69600.1_102)) or (At3g54640 and (lcl_AYRZ02000007.1_prot_PHT77279.1_2204 or lcl_AYRZ02000010.1_prot_PHT69600.1_102))

18. L-serine hydro-lyase (adding homocysteine; L-cystathionine-forming), EC 4.2.1.22
   Serine + Homocysteine <-> H2O, water + Cystathionine  (chloroplast)
   Genes: lcl_AYRZ02000010.1_prot_PHT71019.1_1521
   Note: Evidence and GPR from Uniprot or BRENDA

Subsystem: Glycine, serine and threonine metabolism